One subsystem of Puniya2021 - Naive CD4+ T cell metabolic model (tkn-tub/bioelectrodynamics), a genome-scale metabolic model of Homo sapiens: 284 reactions and 15 genes (part 3 of 3).

- thiomethyl-sulphoxide-acetaminophen-glucuronide [cytoplasm] <=> thiomethyl-sulphoxide-acetaminophen-glucuronide [endoplasmic_reticulum]. TSACMGLUCitr, no gene assigned.
- thiomethyl-conjugate-acetaminophen [endoplasmic_reticulum] <=> thiomethyl-conjugate-acetaminophen [cytoplasm]. TMACMPitr, no gene assigned.
- 3'-Phosphoadenylyl Sulfate + thiomethyl-conjugate-acetaminophen => H+ + Adenosine 3,5-Bismonophosphate + sulphate-conjugate of thiomethyl-acetaminophen in the cytoplasm. sulphation of thiomethyl-acetaminophen conjugate in hepatocytes, no gene assigned.
- ATP [cytoplasm] + H2O [cytoplasm] + sulphate-conjugate of thiomethyl-acetaminophen [cytoplasm] => ADP [cytoplasm] + H+ [cytoplasm] + Orthophosphate [cytoplasm] + sulphate-conjugate of thiomethyl-acetaminophen [extracellular]. efflux of sulphate-thiomethyl-acetaminophen conjugate into hepatic vein, no gene assigned. The urinary metabolites after a therapeutic dose of paracetamol were identified as free paracetamol, paracetamol sulphate, 3-hydroxy-paracetamol-3-sulphate, 3-methoxy-paracetamol sulphate, paracetamol glucuronide, 3-methoxy-paracetamol glucuronide, paracetamol 3-cysteine conjugate ; paracetamol 3-mercapturate.
- acid metabolite of nifedipine [endoplasmic_reticulum] <=> acid metabolite of nifedipine [cytoplasm]. NFDACitr, no gene assigned.
- acid metabolite of nifedipine [cytoplasm] <=> acid metabolite of nifedipine [extracellular]. exit of acid metabolite of nifedipine into portal vein, no gene assigned. PMID 3203042. no transporter has been identified
- Nitropyridine metabolite of nifedipine [cytoplasm] <=> Nitropyridine metabolite of nifedipine [extracellular]. exit of nitropyridine metabolite of nifedipine into portal vein, no gene assigned. PMID 3203042. no transporter has been identified
- H+ [cytoplasm] + oxypurinol [cytoplasm] <=> H+ [extracellular] + oxypurinol [extracellular]. release of oxypurinol into portal blood, no gene assigned. PMID 17655371. release into the portal blood, same as allopurinol
- 3'-Phosphoadenylyl Sulfate [endoplasmic_reticulum] <=> 3'-Phosphoadenylyl Sulfate [cytoplasm]. PAPSitr, no gene assigned.
- acetaminophen/paracetamol + 3'-Phosphoadenylyl Sulfate => H+ + Adenosine 3,5-Bismonophosphate + sulphate-conjugate-acetaminophen in the cytoplasm. sulphation of acetaminophen in hepatocytes (EC 2.8.2.1), encoded by SULT1A1.
- ATP [cytoplasm] + H2O [cytoplasm] + sulphate-conjugate-acetaminophen [cytoplasm] => ADP [cytoplasm] + H+ [cytoplasm] + Orthophosphate [cytoplasm] + sulphate-conjugate-acetaminophen [extracellular]. efflux of acetaminophen-sulphate into hepatic vein, encoded by ABCC3 or ABCC4.
- cyclosporine + 3'-Phosphoadenylyl Sulfate => cyclosporine-sulphate + H+ + Adenosine 3,5-Bismonophosphate in the cytoplasm. conjugation of cyclosporine with sulphate for excretion in hepatocytes, no gene assigned. PMID 8361996.
- ATP [cytoplasm] + cyclosporine-sulphate [cytoplasm] + H2O [cytoplasm] => ADP [cytoplasm] + cyclosporine-sulphate [extracellular] + H+ [cytoplasm] + Orthophosphate [cytoplasm]. efflux of cyclosporine-sulphate into bile, no gene assigned.
- cyclosporine-sulphate [cytoplasm] <=> cyclosporine-sulphate [extracellular]. efflux of cyclosporine-sulphate into hepatic vein, no gene assigned.
- rosuvastatin [cytoplasm] <=> rosuvastatin [endoplasmic_reticulum]. RSVitr, no gene assigned.
- rosuvastatin + 2 Uridine-5'-Diphosphate-Glucuronate => rosuvastatin-glucuronide + 2 Uridine Diphosphate in the endoplasmic_reticulum. glucuronidation of rosuvastatin in hepatocytes, no gene assigned.
- 2 H2O + rosuvastatin-glucuronide => 2 D-Glucuronate + 2 H+ + rosuvastatin in the endoplasmic_reticulum. beta-glucuronidase of rosuvastatin-glucuronide in hepatocytes, no gene assigned.
- rosuvastatin [cytoplasm] <=> rosuvastatin [extracellular]. exit of rosuvastatin into hepatic vein, no gene assigned. after oral administration, 90% recovered in feces unchanged ; 10% in urine. Elimination of rosuvastatin appears to be primarily via the liver; nonrenal, assumed hepatic clearance represents >70% of total plasma clearance. Nonetheless, the HPLC metabolite profiles in excreta in this trial indicated that most of the rosuvastatin dose was excreted unchanged, suggesting that metabolism is a minor route of clearance. This agrees with the results of in vitro studies indicating that rosuvastatin is not metabolized by human hepatic microsomes ; is only slowly metabolized by human hepatocytes.
- ATP [cytoplasm] + H2O [cytoplasm] + simvastatin dihydroxy acid form [cytoplasm] => ADP [cytoplasm] + H+ [cytoplasm] + Orthophosphate [cytoplasm] + simvastatin dihydroxy acid form [extracellular]. efflux of simvastatin dihydroxy acid form into bile, encoded by ABCB1.
- simvastatin dihydroxy acid form [cytoplasm] <=> simvastatin dihydroxy acid form [extracellular]. efflux of simvastatin dihydroxy acid form into hepatic vein, no gene assigned. dogs are most comparable to humans for xenobiotic metabolism. In dogs, 7% of simvastatin ; 20% of simvastatin acid reached systemic circulation unchanged.
- ATP + simvastatin dihydroxy acid form => AMP + Diphosphate + simvastatin lactone form in the cytoplasm. conversion of open acid form to lactone form of simvastatin, no gene assigned. PMID 11950779.
- ATP [cytoplasm] + H2O [cytoplasm] + simvastatin lactone form [cytoplasm] => ADP [cytoplasm] + H+ [cytoplasm] + Orthophosphate [cytoplasm] + simvastatin lactone form [extracellular]. efflux of simvastatin by P-gp from the enterocytes into lumen (EC 3.6.3.44), encoded by ABCB1. PMID 15616150. Bogman et al. (2001) confirmed that simvastatin, lovastatin, ; atorvastatin were P-glycoprotein inhibitors, whereas pravastatin was not. The lactone form of all three statins (i.e., atorvastatin, lovastatin, ; simvastatin) exhibited more potent P-glycoprotein inhibition compared with their corresponding acid forms. The IC50 values were similar among the three lactones ; up to 10-fold lower compared with their acid form. Pravastatin (acid form only), although much more hydrophilic compared with other three statins in the acid form, showed similar weak inhibition.
- simvastatin lactone form [extracellular] <=> simvastatin lactone form [cytoplasm]. uptake of simvastatin by enterocytes, no gene assigned. PMID 16714062. all statins currently in market are well absorbed from the intestine. Simvastatin ; lovastatin are lipophylic, cross cell membrane by passive diffusion.
- fluvastatin => threo-isomer of fluvastain in the cytoplasm. threo isomer formation of fluvastatin, no gene assigned. PMID 8104114. enzyme not known. Detected in plasma, in very minor proportions, at later time periods.
- threo-isomer of fluvastain [cytoplasm] <=> threo-isomer of fluvastain [extracellular]. exit of threo-isomer of fluvastain into hepatic vein for excretion in urine, no gene assigned. Minor amounts of the conjugates of 5- ; 6-hydroxy-fluvastatin as well as the 4,5pentanoic acid derivative, the threo-isomer ; the trans-lactone of fluvastatin were detected in plasma.
- ATP [cytoplasm] + H2O [cytoplasm] + thiomethyl-sulphoxide-acetaminophen-glucuronide [cytoplasm] => ADP [cytoplasm] + H+ [cytoplasm] + Orthophosphate [cytoplasm] + thiomethyl-sulphoxide-acetaminophen-glucuronide [extracellular]. efflux of thiomethyl-sulphoxide-acetaminophen-glucuronide into hepatic vein, no gene assigned. The urinary metabolites after a therapeutic dose of paracetamol were identified as free paracetamol, paracetamol sulphate, 3-hydroxy-paracetamol-3-sulphate, 3-methoxy-paracetamol sulphate, paracetamol glucuronide, 3-methoxy-paracetamol glucuronide, paracetamol 3-cysteine conjugate ; paracetamol 3-mercapturate.
- H2O + NAD+ + Uridine-5'-Diphosphate-Glucuronate => CO2 + NADH + udp-ribose in the cytoplasm. UDPRIBc, no gene assigned.
- oxypurinol + udp-ribose => H+ + oxypurinol-1-riboside + Uridine Diphosphate in the cytoplasm. conjugation of oxypurinol to oxypurinol-1-riboside, no gene assigned.
- oxypurinol-1-riboside [cytoplasm] <=> oxypurinol-1-riboside [extracellular]. release of oxypurinol-1-riboside into hepatic vein, no gene assigned. PMID 17655371. no gene identified for this transport. However, the ribosides of allopurinol ; oxypurinol, are excreted in urine ;, like oxypurinol, they should accumulate in patients with renal failure. There are, however, no data on the CLR values of the ribosides.
- oxypurinol + udp-ribose => H+ + oxypurinol-7-riboside + Uridine Diphosphate in the cytoplasm. conjugation of oxypurinol to oxypurinol-7-riboside, no gene assigned.
- oxypurinol-7-riboside [cytoplasm] <=> oxypurinol-7-riboside [extracellular]. release of oxypurinol-7-riboside into hepatic vein, no gene assigned. PMID 17655371. no gene identified for this transport. However, the ribosides of allopurinol ; oxypurinol, are excreted in urine ;, like oxypurinol, they should accumulate in patients with renal failure. There are, however, no data on the CLR values of the ribosides.
- pravastatin => 3-alpha-iso-pravastatin in the cytoplasm. isomerization of pravastatin to 3-alpha-iso-pravastatin in hepatocytes, no gene assigned. 70% of the radioactivity in pooled human urine samples was attributed to the parent drug (Singhvi et al., 1990). 3alpha-Iso-pravastatin ; 6-epi-pravastatin had the highest concentrations of all metabolites in urine (Everett et al., 1991). Non-CYP-dependent pathways for formation of the major pravastatin metabolite 3alpha-iso-pravastatin have been described.
- 3-alpha-iso-pravastatin [cytoplasm] <=> 3-alpha-iso-pravastatin [extracellular]. 3-alpha-iso-pravastatin exit into portal blood, no gene assigned. PMID 11192473. transporter not identified, based on physiological evidence
- 4-beta-OH-gliclazide [cytoplasm] + ATP [cytoplasm] + H2O [cytoplasm] => 4-beta-OH-gliclazide [extracellular] + ADP [cytoplasm] + H+ [cytoplasm] + Orthophosphate [cytoplasm]. excretion of 4-beta-OH-gliclazide into bile, no gene assigned. Gliclazide is extensively metabolized by the liver; its metabolites are excreted in both urine (60-70%) ; feces (10-20%). Gliclazide undergoes extensive hepatic metabolic biotransformation to give seven inactive metabolites. These metabolites are excreted in urine ; feces.
- 4-beta-OH-gliclazide [cytoplasm] <=> 4-beta-OH-gliclazide [extracellular]. excretion of 4-beta-OH-gliclazide into hepatic vein, no gene assigned.
- Gliclazide + H+ + NADPH + Oxygen => 4-beta-OH-gliclazide + H2O + NADP+ in the endoplasmic_reticulum. oxidation of gliclazide to 4-beta-OH-gliclazide in hepatocytes, no gene assigned.
- 4-beta-OH-gliclazide [endoplasmic_reticulum] <=> 4-beta-OH-gliclazide [cytoplasm]. 4BHGLZitr, no gene assigned.
- 6-alpha-OH-gliclazide [cytoplasm] + ATP [cytoplasm] + H2O [cytoplasm] => 6-alpha-OH-gliclazide [extracellular] + ADP [cytoplasm] + H+ [cytoplasm] + Orthophosphate [cytoplasm]. excretion of 6-alpha-OH-gliclazide into bile, no gene assigned. Gliclazide is extensively metabolized by the liver; its metabolites are excreted in both urine (60-70%) ; feces (10-20%). Gliclazide undergoes extensive hepatic metabolic biotransformation to give seven inactive metabolites. These metabolites are excreted in urine ; feces.
- 6-alpha-OH-gliclazide [cytoplasm] <=> 6-alpha-OH-gliclazide [extracellular]. excretion of 6-alpha-OH-gliclazide into hepatic vein, no gene assigned.
- Gliclazide + H+ + NADPH + Oxygen => 6-alpha-OH-gliclazide + H2O + NADP+ in the endoplasmic_reticulum. oxidation of gliclazide to 6-alpha-OH-gliclazide in hepatocytes, no gene assigned.
- 6-alpha-OH-gliclazide [endoplasmic_reticulum] <=> 6-alpha-OH-gliclazide [cytoplasm]. 6AHGLZitr, no gene assigned.
- pravastatin => 6-epipravastatin in the cytoplasm. isomerization of pravastatin to 6-epi-pravastatin in hepatocytes, no gene assigned. 70% of the radioactivity in pooled human urine samples was attributed to the parent drug (Singhvi et al., 1990). 3alpha-Iso-pravastatin ; 6-epi-pravastatin had the highest concentrations of all metabolites in urine (Everett et al., 1991). Non-CYP-dependent pathways for formation of the major pravastatin metabolite 3alpha-iso-pravastatin have been described.
- 6-epipravastatin [cytoplasm] <=> 6-epipravastatin [extracellular]. 6-epi-pravastatin exit into portal blood, no gene assigned. PMID 11192473. transporter not identified, based on physiological evidence
- 7-alpha-OH-gliclazide [cytoplasm] + ATP [cytoplasm] + H2O [cytoplasm] => 7-alpha-OH-gliclazide [extracellular] + ADP [cytoplasm] + H+ [cytoplasm] + Orthophosphate [cytoplasm]. excretion of 7-alpha-OH-gliclazide into bile, no gene assigned. Gliclazide is extensively metabolized by the liver; its metabolites are excreted in both urine (60-70%) ; feces (10-20%). Gliclazide undergoes extensive hepatic metabolic biotransformation to give seven inactive metabolites. These metabolites are excreted in urine ; feces.
- 7-alpha-OH-gliclazide [cytoplasm] <=> 7-alpha-OH-gliclazide [extracellular]. excretion of 7-alpha-OH-gliclazide into hepatic vein, no gene assigned.
- Gliclazide + H+ + NADPH + Oxygen => 7-alpha-OH-gliclazide + H2O + NADP+ in the endoplasmic_reticulum. oxidation of gliclazide to 7-alpha-OH-gliclazide in hepatocytes, no gene assigned.
- 7-alpha-OH-gliclazide [endoplasmic_reticulum] <=> 7-alpha-OH-gliclazide [cytoplasm]. 7AHGLZitr, no gene assigned.
- acetaminophen/paracetamol [extracellular] <=> acetaminophen/paracetamol [cytoplasm]. uptake of acetaminophen by enterocytes, no gene assigned. In rabbits, it is absorbed passively from the small intestine. In rats, suggest that the uptake of paracetamol is by a passive transport process ; confirm the efficiency of paracetamol absorption observed indirectly by others.
- acetaminophen/paracetamol [cytoplasm] <=> acetaminophen/paracetamol [endoplasmic_reticulum]. ACMPitr, no gene assigned.
- acetaminophen/paracetamol + H+ + NADPH + Oxygen => H2O + NADP+ + NAPQI in the endoplasmic_reticulum. NAPQIhr, no gene assigned.
- acetaminophen/paracetamol [cytoplasm] + ATP [cytoplasm] + H2O [cytoplasm] => acetaminophen/paracetamol [extracellular] + ADP [cytoplasm] + H+ [cytoplasm] + Orthophosphate [cytoplasm]. efflux of acetaminophen by P-gp from the enterocytes into lumen (EC 3.6.3.44), encoded by ABCB1. Manov et al concluded that acetaminophen is a P-glycoprotein substrate ; P-glycoprotein is involved in acetaminophen transport ; toxicity in HepG2 ; Hep3B cells.
- AM1c (cyclosporine) + Oxygen => AM1Ac (cyclosporine) + H2O + H+ in the endoplasmic_reticulum. oxidation of AM1c to AM1Ac in hepatocytes (alternative mechanism), no gene assigned.
- AM1c (cyclosporine) + H+ + NADPH + Oxygen => AM1c9 (cyclosporine) + H2O + NADP+ in the endoplasmic_reticulum. oxidation of AM1c to AM1c9 in hepatocytes (alternative mechanism), no gene assigned. Alternative mechanism for formation of AM1c9 metabolite of cyclosporine, based on in vitro studies using human liver microsomes.
- AM1c9 (cyclosporine) [endoplasmic_reticulum] <=> AM1c9 (cyclosporine) [cytoplasm]. AM1C9CSitr, no gene assigned.
- AM1c9 (cyclosporine) [cytoplasm] + ATP [cytoplasm] + H2O [cytoplasm] => ADP [cytoplasm] + AM1c9 (cyclosporine) [extracellular] + H+ [cytoplasm] + Orthophosphate [cytoplasm]. efflux of AM1c9-cyclosporine into bile, no gene assigned.
- AM1c9 (cyclosporine) [cytoplasm] <=> AM1c9 (cyclosporine) [extracellular]. efflux of AM1c9-cyclosporine into hepatic vein, no gene assigned.
- cyclosporine + H+ + NADPH + Oxygen => AM1c (cyclosporine) + H2O + NADP+ in the endoplasmic_reticulum. oxidation of cyclosporine to AM1c in hepatocytes, no gene assigned. Christians et al. (1991e) proposed a metabolic pathway after metabolism of cyclosporin metabolites with a defined structure by human liver microsomes, identification of the metabolites generated ; further metabolism of these isolated metabolites. 1986). It consists of four main branches originating from metabolites AM l, AM9, AM lc ; AM4N of which AM 1, AM9 ; AM4N are considered to be first generation metabolites, originating directly from cyclosporin.
- AM1c (cyclosporine) [endoplasmic_reticulum] <=> AM1c (cyclosporine) [cytoplasm]. AM1CCSitr, no gene assigned.
- AM1c (cyclosporine) [cytoplasm] + ATP [cytoplasm] + H2O [cytoplasm] => ADP [cytoplasm] + AM1c (cyclosporine) [extracellular] + H+ [cytoplasm] + Orthophosphate [cytoplasm]. efflux of AM1c-cyclosporine into bile, no gene assigned.
- AM1c (cyclosporine) [cytoplasm] <=> AM1c (cyclosporine) [extracellular]. efflux of AM1c-cyclosporine into hepatic vein, no gene assigned.
- AM1c (cyclosporine) + Uridine-5'-Diphosphate-Glucuronate => AM1c-glucuronide (cyclosporine) + H+ + Uridine Diphosphate in the endoplasmic_reticulum. glucuronidation of AM1c in hepatocytes, no gene assigned. PMID 8361996.
- atorvastatin-acid [extracellular] + H+ [extracellular] <=> atorvastatin-acid [cytoplasm] + H+ [cytoplasm]. uptake of atorvastatin by enterocytes by MCT1, encoded by SLC16A1.
- atorvastatin-acid [extracellular] <=> atorvastatin-acid [cytoplasm]. passive diffusion of atorvastatin into enterocytes, no gene assigned.
- ATP [cytoplasm] + atorvastatin-acid [cytoplasm] + H2O [cytoplasm] => ADP [cytoplasm] + atorvastatin-acid [extracellular] + H+ [cytoplasm] + Orthophosphate [cytoplasm]. efflux of atorvastatin acid by P-gp from the enterocytes into lumen (EC 3.6.3.44), encoded by ABCB1. Wu et al showed that atorvastatin was secreted across the apical surface of Caco-2 cell monolayers via P-glycoprotein-mediated efflux.
- ATP + atorvastatin-acid => AMP + atorvastatin-lactone + Diphosphate in the cytoplasm. lactonization of atorvastatin in hepatocytes, no gene assigned. interconversion of lactone ; acid forms of atorvastatin.
- atorvastatin-lactone [extracellular] <=> atorvastatin-lactone [cytoplasm]. passive diffusion of atorvastatin lactone into hepatocytes, no gene assigned.
- ATP [cytoplasm] + atorvastatin-lactone [cytoplasm] + H2O [cytoplasm] => ADP [cytoplasm] + atorvastatin-lactone [extracellular] + H+ [cytoplasm] + Orthophosphate [cytoplasm]. efflux of atorvastatin lactone by P-gp from the enterocytes into lumen (EC 3.6.3.44), encoded by ABCB1. PMID 15616150. Bogman et al. (2001) confirmed that simvastatin, lovastatin, ; atorvastatin were P-glycoprotein inhibitors, whereas pravastatin was not. The lactone form of all three statins (i.e., atorvastatin, lovastatin, ; simvastatin) exhibited more potent P-glycoprotein inhibition compared with their corresponding acid forms. The IC50 values were similar among the three lactones ; up to 10-fold lower compared with their acid form. Pravastatin (acid form only), although much more hydrophilic compared with other three statins in the acid form, showed similar weak inhibition.
- ATP [cytoplasm] + cerivastatin [extracellular] + H2O [cytoplasm] => ADP [cytoplasm] + cerivastatin [cytoplasm] + H+ [cytoplasm] + Orthophosphate [cytoplasm]. cerivastatin uptake by hepatocytes by active transport, no gene assigned. PMID 10976657. The observed high liver enrichment of cerivastatin can be explained by an active transport mechanism for hepatic uptake.
- ATP [cytoplasm] + cerivastatin [cytoplasm] + H2O [cytoplasm] => ADP [cytoplasm] + cerivastatin [extracellular] + H+ [cytoplasm] + Orthophosphate [cytoplasm]. efflux of cerivastatin by P-gp or BCRP from the enterocytes into lumen (EC 3.6.3.44), encoded by ABCB1 or ABCG2.
- cerivastatin [extracellular] <=> cerivastatin [cytoplasm]. cerivastatin uptake by enterocytes, no gene assigned. PMID 10976657. transporter not identified, based on physiological evidence
- cyclosporine [cytoplasm] <=> cyclosporine [endoplasmic_reticulum]. CSAitr, no gene assigned.
- cyclosporine [extracellular] <=> cyclosporine [cytoplasm]. uptake of cyclosporine by the enterocytes, no gene assigned. PMID 1540489. Since cyclosporin is relatively lipophilic passive diffusion through biological membranes including the colonic enterocyte wall ; the blood-brain barrier would be expected. However, penetration of cyclosporin through the blood-brain barrier is negligible.
- ATP [cytoplasm] + cyclosporine [cytoplasm] + H2O [cytoplasm] => ADP [cytoplasm] + cyclosporine [extracellular] + H+ [cytoplasm] + Orthophosphate [cytoplasm]. efflux of cyclosporine by P-gp from the enterocytes into lumen (EC 3.6.3.44), encoded by ABCB1. cyclosporine is a P-gp substrate.
- ATP [cytoplasm] + dehydro-gliclazide [cytoplasm] + H2O [cytoplasm] => ADP [cytoplasm] + dehydro-gliclazide [extracellular] + H+ [cytoplasm] + Orthophosphate [cytoplasm]. excretion of dehydro-gliclazide into bile, no gene assigned. Gliclazide is extensively metabolized by the liver; its metabolites are excreted in both urine (60-70%) ; feces (10-20%). Gliclazide undergoes extensive hepatic metabolic biotransformation to give seven inactive metabolites. These metabolites are excreted in urine ; feces.
- dehydro-gliclazide [cytoplasm] <=> dehydro-gliclazide [extracellular]. excretion of dehydro-gliclazide into hepatic vein, no gene assigned.
- Gliclazide + NADP+ => dehydro-gliclazide + H+ + NADPH in the cytoplasm. dehydrogenation of gliclazide to dehydro-gliclazide in hepatocytes, no gene assigned. PMID 8825191.
- ATP [cytoplasm] + Gliclazide [cytoplasm] + H2O [cytoplasm] => ADP [cytoplasm] + Gliclazide [extracellular] + H+ [cytoplasm] + Orthophosphate [cytoplasm]. excretion of gliclazide into bile, no gene assigned. Gliclazide is extensively metabolized by the liver; its metabolites are excreted in both urine (60-70%) ; feces (10-20%). Gliclazide undergoes extensive hepatic metabolic biotransformation to give seven inactive metabolites. These metabolites are excreted in urine ; feces.
- Gliclazide [extracellular] <=> Gliclazide [cytoplasm]. uptake of gliclazide into enterocytes, no gene assigned. Gliclazide is also anionic ; is more than 97% ionized at pH 7.4. However, low aqueous solubility ; partition coefficient (log P) of 1.35 for Gliclazide indicates that the drug also possess sufficient lipophilicity. In case of beta cells in pancreas, gliclazide (1) binds the sulphonylurea receptor through a lipid matrix ; (2) inhibits the K+ ATP channel which (3) depolarises the cell ; (4) stimulates intracellular Cell transport which is (5) translocated within the cell before (6) stimulating insulin microtubules (7). Gliclazide may also have a direct effect on Ca2+ transport distal to locus of
- Gliclazide [cytoplasm] <=> Gliclazide [endoplasmic_reticulum]. GLZitr, no gene assigned.
- ibuprofen acyl glucuronide [extracellular] <=> ibuprofen acyl glucuronide [cytoplasm]. uptake of ibuprofen acyl glucuronide into hepatocytes, no gene assigned. no evidence foudn for this transport reaction.
- ATP [cytoplasm] + H2O [cytoplasm] + ibuprofen acyl glucuronide [cytoplasm] => ADP [cytoplasm] + H+ [cytoplasm] + ibuprofen acyl glucuronide [extracellular] + Orthophosphate [cytoplasm]. release of iboprofen acyl glucuronides into the portal blood, no gene assigned. PMID 19889793. glucuronides usually exit via ABC transporters located at the basolateral surface of enterocytes. MRP3 has been shown to transport glucuronides for paracetamol. However, for ibuprofen the enzyme is not known.
- ATP [cytoplasm] + H2O [cytoplasm] + lovastatin lactone form [cytoplasm] => ADP [cytoplasm] + H+ [cytoplasm] + lovastatin lactone form [extracellular] + Orthophosphate [cytoplasm]. efflux of lovastatin lactone by P-gp from the enterocytes into lumen (EC 3.6.3.44), encoded by ABCB1. lovastatin is a P-gp substrate.
- lovastatin lactone form [extracellular] <=> lovastatin lactone form [cytoplasm]. uptake of lovastatin by enterocytes, no gene assigned. PMID 16714062. all statins currently in market are well absorbed from the intestine. Simvastatin ; lovastatin are lipophylic, cross cell membrane by passive diffusion.
- Midazolam + Uridine-5'-Diphosphate-Glucuronate => Midazolam-glucuronide + Uridine Diphosphate in the endoplasmic_reticulum. MDZGLChr, no gene assigned.
- Midazolam-glucuronide [endoplasmic_reticulum] <=> Midazolam-glucuronide [cytoplasm]. MDZGLCitr, no gene assigned.
- Midazolam-glucuronide [cytoplasm] <=> Midazolam-glucuronide [extracellular]. efflux of midazolam-glucuronide into hepatic vein, no gene assigned. No transport protein has been identified. Diffusion reaction added based on physiologic evidence.
- Midazolam [cytoplasm] <=> Midazolam [endoplasmic_reticulum]. MDZitr, no gene assigned.
- Midazolam [extracellular] <=> Midazolam [cytoplasm]. uptake of midazolam by enterocytes, no gene assigned. PMID 17498391. In rat study, in order to see the correlation between lipophilicity ; absorption across the mucosa, substrates were found to be accumulated in the tissues, particularly midazolam ; dextromethorphan which were the most lipophilic ; were found to be 3 to 4 fold higher than the other compounds.
- ATP [cytoplasm] + H2O [cytoplasm] + Midazolam [cytoplasm] => ADP [cytoplasm] + H+ [cytoplasm] + Midazolam [extracellular] + Orthophosphate [cytoplasm]. efflux of midazolam by P-gp from the enterocytes into lumen (EC 3.6.3.44), encoded by ABCB1. PMID 12751631. In caco 2 studeis, results suggest midazolam to be a high permeability P-gp substrate. P-gp inhibition resulted in a slight increase in 1-OH MDZ formation. However, in liver, midazolam undergoes excretion into hepatic vein.
- pravastatin + Uridine-5'-Diphosphate-Glucuronate => H+ + pravastatin glucuronide + Uridine Diphosphate in the endoplasmic_reticulum. glucuronidation of pravastatin in hepatocytes, no gene assigned.
- pravastatin glucuronide [endoplasmic_reticulum] <=> pravastatin glucuronide [cytoplasm]. PVSGLUCitr, no gene assigned.
- pravastatin glucuronide [cytoplasm] <=> pravastatin glucuronide [extracellular]. exit of pravastatin glucuronide into hepatic vein, no gene assigned. 12 different pravastatin metabolites has been detected in urine in case of humans, after oral administration of pravastatin. However, for this statin, both urine ; biliary excretion exists. Additionally, pravastatin undergoes extensive enterohepatic circulation, when exit is through biliary route.
- H+ [extracellular] + pravastatin [extracellular] <=> H+ [cytoplasm] + pravastatin [cytoplasm]. uptake of pravastatin by enterocytes via proton coupled mechanism, no gene assigned. a fraction of the intact drug passes through the small intestine at the proximal region, probably via a proton soupled carrier mediated transport, identity of the transport protein remains unknown.
- pravastatin [cytoplasm] <=> pravastatin [endoplasmic_reticulum]. PVSitr, no gene assigned.
- pravastatin [cytoplasm] <=> pravastatin [extracellular]. pravastatin exit into portal blood, no gene assigned. PMID 11192473. transporter not identified, based on physiological evidence
- Tacrolimus [extracellular] <=> Tacrolimus [cytoplasm]. uptake of tacrolimus by enterocytes, no gene assigned. PMID 12676880. Tacrolimus is a drug with high permeability to the intestinal membrane ; the low oral dose, its absorption is considered to complete quickly in the upper intestine after oral administration. The authors have shown that tacrolimus is an intrinsically high-permeability drug, but shows significant site dependence in intestinal permeability. The permeability was found to be highest at jejunum followed by ileum ; colon.
- Tacrolimus [cytoplasm] <=> Tacrolimus [endoplasmic_reticulum]. TACRitr, no gene assigned.
- ATP [cytoplasm] + H2O [cytoplasm] + Tacrolimus [cytoplasm] => ADP [cytoplasm] + H+ [cytoplasm] + Orthophosphate [cytoplasm] + Tacrolimus [extracellular]. efflux of tacrolimus into intestinal lumen by P-gp, encoded by ABCB1. When tacrolimus was added to the luminal side of the intestinal preparation, more than 90% of the metabolites were transported from the tissue back into the luminal chamber, most likely by active transport.

Subsystem: Drug metabolism